A KEGG organism pathway
Organism: Mycobacterium canettii CIPT 140070010 (Prokaryotes > Bacteria > Actinomycetota > Mycobacterium)
Genes are placed on KEGG's reference pathway by orthology. The organism may not use every step.

Reactions:
- Palmitoyl-CoA => Hexadecanoic acid. Palmitoyl-CoA + H2O <=> CoA + Hexadecanoic acid (R01274, EC 3.1.2.20). Catalysed by acyl-CoA thioesterase II: tesB (BN42_21541), tesB (BN42_40590).
- Octadecanoyl-[acyl-carrier protein] => Oleoyl-[acyl-carrier protein]. Octadecanoyl-[acyl-carrier protein] + 2 Reduced ferredoxin + Oxygen + 2 H+ <=> Oleoyl-[acyl-carrier protein] + 2 Oxidized ferredoxin + 2 H2O (R03370, EC 1.14.19.2). Catalysed by acyl-[acyl-carrier protein] desaturase: desA (BN42_20586); acyl-[acyl-carrier protein] desaturase: desA (BN42_20941).
- Links Stearoyl-CoA and Oleoyl-CoA. Stearoyl-CoA + NADPH + H+ + Oxygen <=> Oleoyl-CoA + NADP+ + 2 H2O (R12048, EC 1.14.19.-). Catalysed by NADPH-dependent stearoyl-CoA 9-desaturase: desA (BN42_41280); stearoyl-CoA 9-desaturase NADPH oxidoreductase: BN42_41281.

Name of this pathway: Biosynthesis of unsaturated fatty acids - Mycobacterium canettii CIPT 140070010
KEGG pathway mcx01040
Class: Metabolism > Lipid metabolism
